679190.3 (emmamglass/bacterialvaginosis_interactions): Phenylpropanoid biosynthesis
Organism: Hoylesella buccalis ATCC 35310
4 reactions and 8 genes.
The model file names no subsystems; reactions are grouped by the subsystem or pathway that their identifiers have in BiGG, VMH, KEGG or MetaCyc, so a group may be only a fragment of its pathway.
Identifiers like bvs:BARVI_10635 are KEGG genes, often of other species, which seem to stand in for this genome's matching genes.

- beta-D-Glucosyl-2-coumarinate + H2O ⇌ 2-Coumarinate + beta-D-Glucose in the cytosol. Beta-D-Glucosyl-2-Coumarinate Glucohydrolase (EC 3.2.1.21), encoded by bvs:BARVI_10635 or boa:Bovatus_04381 or bcel:BcellWH2_04481 or bun:Bun01g_04100 or pru:PRU_1956 or pary:A4V02_09075.
- 4-Coumarate + H+ → 4-Vinylphenol + CO2 in the cytosol. phenylacrylic acid decarboxylase (EC 4.1.1.-), encoded by din:Selin_2041.
- Caffeate + H+ → 3,4-Dihydroxystyrene + CO2 in the cytosol. rxn02415 (EC 4.1.1.-), encoded by din:Selin_2041.
- 5-Hydroxyferuloyl-CoA + S-Adenosyl-L-methionine ⇌ Sinapoyl-CoA + S-Adenosyl-homocysteine + H+ in the cytosol. S-Adenosyl-L-Methionine:Caffeoyl-Coa 3-O-Methyltransferase (EC 2.1.1.104), encoded by pit:PIN17_A0739.

Genes: bvs:BARVI_10635, boa:Bovatus_04381, bcel:BcellWH2_04481, bun:Bun01g_04100, pru:PRU_1956, pary:A4V02_09075, din:Selin_2041, pit:PIN17_A0739